GCA_002959915.1 (dienerlab/2026_strain_course): biotin-carboxyl carrier protein assembly
Organism: an organism or community that the file does not name
6 reactions and 2 genes.

- Acetyl-CoA + carboxybiotin → Malonyl-CoA + BIOT in the cytosol. Acetyl-CoA carbon-dioxide ligase (EC 2.1.3.15), no gene assigned.
- ATP + BIOT → PPi + Biotinyl-5-AMP in the cytosol. Biotin:CoA ligase (AMP-forming) (EC 6.3.4.15), encoded by PPDE01000011_1_94. KEGG R01074; MetaNetX MNXR96208.
- Biotinyl-5-AMP + Apo-[carboxylase] → H+ + AMP + Holo-[carboxylase] in the cytosol. Biotinyl-5'-AMP:apo-[carboxylase] ligase (AMP-forming) (EC 6.3.4.15), encoded by PPDE01000011_1_94. KEGG R05145; MetaNetX MNXR109352.
- ATP + H2CO3 + Holo-[carboxylase] → Phosphate + H+ + ADP + Carboxybiotin-carboxyl-carrier protein in the cytosol. biotin-carboxyl-carrier-protein:carbon-dioxide ligase (ADP-forming) (EC 6.3.4.14), encoded by PPDE01000008_1_142. KEGG R04385; MetaNetX MNXR96330.
- Acetyl-CoA + Carboxybiotin-carboxyl-carrier protein → Malonyl-CoA + Holo-[carboxylase] in the cytosol. Acetyl-CoA:carbon-dioxide ligase (ADP-forming) (EC 2.1.3.15), no gene assigned. KEGG R04386; MetaNetX MNXR95220.
- ATP + BIOT + Apo-[acetyl-CoA carboxylase] → PPi + H+ + AMP + Holo-[acetyl-CoA carboxylase] in the cytosol. Biotin:apo-[acetyl-CoA:carbondioxide ligase (ADP-forming)] ligase (AMP-forming) (EC 6.3.4.15), encoded by PPDE01000011_1_94. KEGG R04562; MetaNetX MNXR108967.

Genes: PPDE01000011_1_94, PPDE01000008_1_142